De Novo Triacylglycerol Biosynthesis TG(14:1(9Z)/22:5(7Z,10Z,13Z,16Z,19Z)/20:4(8Z,11Z,14Z,17Z)) (SMP0170690, PW172359)

Organism: Rattus norvegicus
Category: Metabolite Pathway / Metabolic
Propagated by homology from SMP0021156

Description
A triglyceride (TG, triacylglycerol, TAG, or triacylglyceride) is an ester derived from glycerol and three fatty acids. Triglycerides are the main constituents of body fat in humans and other animals, as well as vegetable fat. They are also present in the blood to enable the bidirectional transference of adipose fat and blood glucose from the liver, and are a major component of human skin oils. (Wikipedia) De novo biosynthesis of triglycerides is also known as the phosphatidic acid pathway, and it is mainly associated with the liver and adipose tissue. All membrane-localized enzymes are coloured dark green in the image. First, dihydroxyacetone phosphate (or glycerone phosphate) from glycolysis is used by the cytosolic enzyme glycerol-3-phosphate dehydrogenase [NAD(+)] to synthesize sn-glycerol 3-phosphate. Second, the mitochondrial outer membrane enzyme glycerol-3-phosphate acyltransferase esterifies an acyl-group to the sn-1 position of sn-glycerol 3-phosphate to form 1-acyl-sn-glycerol 3-phosphate (lysophosphatidic acid or LPA). The next three steps are localized to the endoplasmic reticulum membrane. The enzyme 1-acyl-sn-glycerol-3-phosphate acyltransferase converts LPA into phosphatidic acid (1,2-diacyl-sn-glycerol 3-phosphate) by esterifying an acyl-group to the sn-2 position of the glycerol backbone. Next, magnesium-dependent phosphatidate phosphatase catalyzes the conversion of phosphatidic acid into diacylglycerol. Last, the enzyme diacylglycerol O-acyltransferase synthesizes triacylglycerol from diacylglycerol and a fatty acyl-CoA.

Reactions among these elements
1. Dihydroxyacetone phosphate + NADH => Glycerol 3-phosphate + NAD; catalysed by Glycerol-3-phosphate dehydrogenase [NAD(+)], cytoplasmic
2. Myristoleoyl-CoA + Glycerol 3-phosphate => Coenzyme A + LysoPA(14:1(9Z)/0:0); catalysed by Glycerol-3-phosphate acyltransferase (Gpat2)
3. LysoPA(14:1(9Z)/0:0) + Clupanodonoyl-CoA => Coenzyme A + PA(14:1(9Z)/22:5(7Z,10Z,13Z,16Z,19Z)); catalysed by 1-Acyl-sn-glycerol-3-phosphate acyltransferase
4. PA(14:1(9Z)/22:5(7Z,10Z,13Z,16Z,19Z)) + Water => DG(14:1(9Z)/22:5(7Z,10Z,13Z,16Z,19Z)/0:0) + Phosphate; catalysed by Phosphatidate phosphatase
5. DG(14:1(9Z)/22:5(7Z,10Z,13Z,16Z,19Z)/0:0) + Eicosatetraenoyl-CoA => TG(14:1(9Z)/22:5(7Z,10Z,13Z,16Z,19Z)/20:4(8Z,11Z,14Z,17Z)) + Coenzyme A; catalysed by Diacylglycerol O-acyltransferase

Proteins
Glycerol-3-phosphate dehydrogenase [NAD(+)], cytoplasmic (Gpd1, Q5I0F4)

Metabolites
Clupanodonoyl-CoA; Coenzyme A; DG(14:1(9Z)/22:5(7Z,10Z,13Z,16Z,19Z)/0:0); Dihydroxyacetone phosphate; Eicosatetraenoyl-CoA; Glycerol 3-phosphate; Hydrogen Ion; LysoPA(14:1(9Z)/0:0); Myristoleoyl-CoA; NAD; NADH; PA(14:1(9Z)/22:5(7Z,10Z,13Z,16Z,19Z)); Phosphate; TG(14:1(9Z)/22:5(7Z,10Z,13Z,16Z,19Z)/20:4(8Z,11Z,14Z,17Z)); Water

References
PMID 15057822, PMID 22673903